Pathway: Biosynthesis of various plant secondary metabolites - Pantoea ananatis AJ13355
KEGG pathway paj00999
Organism: Pantoea ananatis AJ13355 (Prokaryotes > Bacteria > Enterobacteria > Pantoea)
Genes are placed on KEGG's reference pathway by orthology. The organism may not use every step.
Class: Metabolism > Biosynthesis of other secondary metabolites

[Reactions]
  L-Methionine => S-Adenosyl-L-methionine. Orthophosphate + Diphosphate + S-Adenosyl-L-methionine <=> ATP + L-Methionine + H2O (R00177, EC 2.5.1.6). Catalysed by S-adenosylmethionine synthetase: metK (PAJ_2437).
  cis-beta-D-Glucosyl-2-hydroxycinnamate => cis-2-Hydroxycinnamate. cis-beta-D-Glucosyl-2-hydroxycinnamate + H2O <=> cis-2-Hydroxycinnamate + D-Glucose (R04998, EC 3.2.1.21). Catalysed by beta-glucosidase: bglX (PAJ_0567).
  3-Dehydroshikimate => 3,5-Dehydroshikimate. 3-Dehydroshikimate + NADP+ <=> 3,5-Dehydroshikimate + NADPH + H+ (R12885, EC 1.1.1.25). Catalysed by shikimate dehydrogenase: aroE (PAJ_2808).
